Inorganic Ion Transport and Metabolism in an organism or community that the file does not name
Subsystem of bin28_SPAdes_re-assembly_contigs.fa_assembly.RAST.mdl (vicru93/Community-scale-metabolic-modelling-in-AD), a genome-scale metabolic model of an organism or community that the file does not name. It holds 9 reactions and 13 genes.
The model file names no subsystems; reactions are grouped by the subsystem or pathway that their identifiers have in BiGG, VMH, KEGG or MetaCyc, so a group may be only a fragment of its pathway.

1. zinc transport via ABC system, EC 3.A.1.15.-, 7.2.2.s
   H2O [cytosol] + ATP [cytosol] + Zn2+ [extracellular space] → ADP [cytosol] + Phosphate [cytosol] + Zn2+ [cytosol] + H+ [cytosol]
   Genes: bin28_SPAdes_re-assembly_contigs.fa_assembly.RAST.CDS.1671_mRNA and bin28_SPAdes_re-assembly_contigs.fa_assembly.RAST.CDS.1672_mRNA and bin28_SPAdes_re-assembly_contigs.fa_assembly.RAST.CDS.1671 and bin28_SPAdes_re-assembly_contigs.fa_assembly.RAST.CDS.1672

2. Copper-transporting ATPase, EC 3.6.3.4, 3.6.3.-
   H2O [cytosol] + ATP [cytosol] + Cu2+ [cytosol] → ADP [cytosol] + Phosphate [cytosol] + Cu2+ [extracellular space] + H+ [cytosol]
   Genes: bin28_SPAdes_re-assembly_contigs.fa_assembly.RAST.CDS.389 and bin28_SPAdes_re-assembly_contigs.fa_assembly.RAST.CDS.2615 and bin28_SPAdes_re-assembly_contigs.fa_assembly.RAST.CDS.854 and bin28_SPAdes_re-assembly_contigs.fa_assembly.RAST.CDS.1662 and bin28_SPAdes_re-assembly_contigs.fa_assembly.RAST.CDS.2398

3. Inorganic phosphate transporter, EC 2.A.20.-.-
   Phosphate [cytosol] + H+ [cytosol] → Phosphate [extracellular space] + H+ [extracellular space]
   Genes: bin28_SPAdes_re-assembly_contigs.fa_assembly.RAST.CDS.1573_mRNA and bin28_SPAdes_re-assembly_contigs.fa_assembly.RAST.CDS.1573

4. Mercury (Hg+2) ABC transporter (periplasm)
   H2O [cytosol] + ATP [cytosol] + Hg2+ [cytosol] → ADP [cytosol] + Phosphate [cytosol] + H+ [cytosol] + Hg2+ [extracellular space]
   Genes: bin28_SPAdes_re-assembly_contigs.fa_assembly.RAST.CDS.389 and bin28_SPAdes_re-assembly_contigs.fa_assembly.RAST.CDS.2615 and bin28_SPAdes_re-assembly_contigs.fa_assembly.RAST.CDS.854 and bin28_SPAdes_re-assembly_contigs.fa_assembly.RAST.CDS.1662 and bin28_SPAdes_re-assembly_contigs.fa_assembly.RAST.CDS.2398

5. Ammonia transport via diffusion
   NH3 [extracellular space] ⇌ NH3 [cytosol]

6. enterobactin Fe(III) binding (spontaneous)
   Enterobactin + fe3 ⇌ Fe-enterochlin  (extracellular space)

7. Chloride/proton antiport
   H+ [cytosol] + 2 Cl- [extracellular space] → H+ [extracellular space] + 2 Cl- [cytosol]

8. iron (II) transport via ABC system
   H2O [cytosol] + ATP [cytosol] + Fe2+ [extracellular space] → ADP [cytosol] + Phosphate [cytosol] + H+ [cytosol] + Fe2+ [cytosol]
   Genes: bin28_SPAdes_re-assembly_contigs.fa_assembly.RAST.CDS.1667 and bin28_SPAdes_re-assembly_contigs.fa_assembly.RAST.CDS.1667_mRNA

9. iron (II) transport via diffusion (extracellular to periplasm)
   Fe2+ [cytosol] ⇌ Fe2+ [extracellular space]
   Genes: bin28_SPAdes_re-assembly_contigs.fa_assembly.RAST.CDS.1667 and bin28_SPAdes_re-assembly_contigs.fa_assembly.RAST.CDS.1667_mRNA

Genes: bin28_SPAdes_re-assembly_contigs.fa_assembly.RAST.CDS.1667, bin28_SPAdes_re-assembly_contigs.fa_assembly.RAST.CDS.1667_mRNA, bin28_SPAdes_re-assembly_contigs.fa_assembly.RAST.CDS.1671_mRNA, bin28_SPAdes_re-assembly_contigs.fa_assembly.RAST.CDS.1672_mRNA, bin28_SPAdes_re-assembly_contigs.fa_assembly.RAST.CDS.1671, bin28_SPAdes_re-assembly_contigs.fa_assembly.RAST.CDS.1672, bin28_SPAdes_re-assembly_contigs.fa_assembly.RAST.CDS.389, bin28_SPAdes_re-assembly_contigs.fa_assembly.RAST.CDS.2615, bin28_SPAdes_re-assembly_contigs.fa_assembly.RAST.CDS.854, bin28_SPAdes_re-assembly_contigs.fa_assembly.RAST.CDS.1662, bin28_SPAdes_re-assembly_contigs.fa_assembly.RAST.CDS.2398, bin28_SPAdes_re-assembly_contigs.fa_assembly.RAST.CDS.1573_mRNA, bin28_SPAdes_re-assembly_contigs.fa_assembly.RAST.CDS.1573